Cholesterol metabolism in Staphylococcus aureus subsp aureus str JKD6008
Subsystem of AGORA2 Staphylococcus aureus subsp aureus str JKD6008, a genome-scale metabolic model of Staphylococcus aureus subsp aureus str JKD6008, version 2.01. It holds 6 reactions and 5 genes.

reaction | equation | compartment | EC | gene rule | PMID
DMATT: Dimethylallyltranstransferase | Dimethylallyl diphosphate + Isopentenyl diphosphate -> Geranyl diphosphate + Diphosphate | cytosol | 2.5.1.1 | unknown gene and SAA6008_RS07900 and unknown genes | -
GRTT: Geranyltranstransferase | Geranyl diphosphate + Isopentenyl diphosphate -> Farnesyl diphosphate + Diphosphate | cytosol | 2.5.1.10 | unknown genes and SAA6008_RS07900 and unknown gene | -
FRDPFT: farnesyl-diphosphate:farnesyl-diphosphate farnesyltransferase (4,4-diapophytoene forming) | 2 Farnesyl diphosphate -> Dehydrosqualene + 2 Diphosphate | cytosol | - | SAA6008_RS14210 | -
FRTT: Farnesyltranstransferase | Farnesyl diphosphate + Isopentenyl diphosphate -> 2-trans,6-trans,10-trans-geranylgeranyl diphosphate(3-) + Diphosphate | cytosol | 2.5.1.29 | SAA6008_RS07610 or SAA6008_RS07620 | -
FT: Farnesyltranstransferase (Trans, Trans, Cis-Geranylgeranyl Diphosphate-Generating) | Farnesyl diphosphate + Isopentenyl diphosphate -> Diphosphate + trans,trans,cis-Geranylgeranyl diphosphate | cytosol | 2.5.1.- | SAA6008_RS06425 | -
r0488: (R)-Mevalonate:NADP+ Oxidoreductase (Coa Acylating) | CoA + (R)-mevalonate + 2 NADP+ <-> 2 H+ + Hydroxymethylglutaryl-CoA + 2 NADPH | cytosol | 1.1.1.34 | - | -